519441.6 (emmamglass/PATHGENN): genome-scale metabolic model of Streptobacillus moniliformis DSM 12112
File 519441.6.sbml in the GitHub repository emmamglass/PATHGENN.

The model has 659 reactions, 732 metabolites and 389 genes. Metabolites by compartment: cytosol 682, extracellular 50.
The model file names no subsystems; reactions are grouped by the subsystem or pathway that their identifiers have in BiGG, VMH, KEGG or MetaCyc, so a group may be only a fragment of its pathway.

Subsystems (reactions, genes):
- Purine metabolism: 73, 55
- Reactions with no subsystem: 67, 40
- Pyrimidine metabolism: 54, 33
- Exchange and demand reactions: 51, 0
- Transport: 43, 0
- Glycolysis / Gluconeogenesis: 30, 37
- Galactose metabolism: 15, 14
- Amino sugar and nucleotide sugar metabolism: 14, 12
- Cysteine and methionine metabolism: 14, 18
- Nicotinate and nicotinamide metabolism: 12, 11
- Pentose phosphate pathway: 12, 16
- One carbon pool by folate: 11, 7
- Lysine biosynthesis: 10, 9
- Terpenoid backbone biosynthesis: 10, 7
- Arginine and proline metabolism: 9, 8
- Pantothenate and CoA biosynthesis: 9, 6
- Drug metabolism - other enzymes: 9, 9
- Starch and sucrose metabolism: 9, 11
- Pentose and glucuronate interconversions: 9, 9
- Glycine, serine and threonine metabolism: 8, 9
- Fatty acid biosynthesis: 8, 4
- Glycerophospholipid metabolism: 7, 6
- Fructose and mannose metabolism: 7, 17
- Nitrogen metabolism: 6, 4
- Peptidoglycan biosynthesis: 6, 5
- Phenylalanine metabolism: 6, 9
- Chlorocyclohexane and chlorobenzene degradation: 6, 2
- Pyruvate metabolism: 5, 7
- Alanine, aspartate and glutamate metabolism: 5, 4
- Porphyrin and chlorophyll metabolism: 5, 8
- Ubiquinone and other terpenoid-quinone biosynthesis: 5, 2
- Tryptophan metabolism: 4, 5
- Methane metabolism: 4, 4
- Selenocompound metabolism: 4, 9
- Phenylalanine, tyrosine and tryptophan biosynthesis: 4, 3
- Glyoxylate and dicarboxylate metabolism: 4, 5
- Sulfur metabolism: 4, 4
- Riboflavin metabolism: 4, 8
- Propanoate metabolism: 4, 5
- Steroid biosynthesis: 4, 1
- Folate biosynthesis: 4, 1
- D-Glutamine and D-glutamate metabolism: 3, 3
- Glutathione metabolism: 3, 3
- Glycerolipid metabolism: 3, 3
- Drug metabolism - cytochrome P450: 3, 1
- Thiamine metabolism: 3, 3
- Aminoacyl-tRNA biosynthesis: 2, 4
- Naphthalene degradation: 2, 2
- Fatty Acid Degradation: 2, 3
- Tyrosine metabolism: 2, 2
- Ascorbate and aldarate metabolism: 2, 11
- Caprolactam degradation: 2, 7
- Aminobenzoate degradation: 2, 3
- Carbon fixation in photosynthetic organisms: 2, 6
- D-Alanine metabolism: 2, 3
- Sphingolipid metabolism: 2, 3
- Fluorobenzoate degradation: 2, 1
- Toluene degradation: 2, 1
- Taurine and hypotaurine metabolism: 2, 3
- Lipoic acid metabolism: 2, 1
- Cyanoamino acid metabolism: 2, 1
- Phenylpropanoid biosynthesis: 2, 2
- Butirosin and neomycin biosynthesis: 2, 1
- archaetidylserine and archaetidylethanolamine biosynthesis: 2, 0
- capsaicin biosynthesis: 2, 0
- glycerol degradation V: 1, 4
- Chloroalkane and chloroalkene degradation: 1, 2
- Butanoate metabolism: 1, 1
- Limonene and pinene degradation: 1, 6
- Styrene degradation: 1, 2
- Streptomycin biosynthesis: 1, 7
- pyruvate fermentation to acetate and lactate I: 1, 4
- superpathway of cytosolic glycolysis (plants), pyruvate dehydrogenase and TCA cycle: 1, 1
- Biosynthesis of ansamycins: 1, 5
- Steroid hormone biosynthesis: 1, 1
- Biotin metabolism: 1, 1
- Vitamin B6 metabolism: 1, 1
- Flavone and flavonol biosynthesis: 1, 1
- molybdenum cofactor biosynthesis: 1, 2
- Fatty acid elongation: 1, 1
- Biosynthesis of unsaturated fatty acids: 1, 1
- Metabolism of xenobiotics by cytochrome P450: 1, 1
- Retinol metabolism: 1, 1
- Synthesis and degradation of ketone bodies: 1, 1
- Lipopolysaccharide biosynthesis: 1, 1
- Carbon fixation pathways in prokaryotes: 1, 1
- iron reduction and absorption: 1, 0
- Valine, leucine and isoleucine biosynthesis: 1, 0
- 4-aminophenol degradation: 1, 0
- L-methionine biosynthesis IV (archaea): 1, 0
- L-lysine biosynthesis I: 1, 0
- Bisphenol degradation: 1, 0
- nitrogen fixation II (flavodoxin): 1, 0
- hydrogen production I: 1, 0
- nitrate reduction I (denitrification): 1, 0
- nitrogen fixation I (ferredoxin): 1, 0

Biomass reaction Biomass Reaction: 0.4 Protein biosynthesis + 0.15 RNA transcription + 0.05 DNA replication + 0.05 Lipid + 0.2 Cofactor Pool + 20 H2O + 20 ATP => Biomass + 20 ADP + 20 Phosphate